# De Novo Triacylglycerol Biosynthesis TG(i-24:0/18:0/i-17:0) (SMP0111772, PW112815)

Organism: Bos taurus
Category: Metabolite Pathway / Metabolic
Propagated by homology from SMP0042676

## Summary
A triglyceride (TG, triacylglycerol, TAG, or triacylglyceride) is an ester derived from glycerol and three fatty acids. Triglycerides are the main constituents of body fat in humans and other animals, as well as vegetable fat. They are also present in the blood to enable the bidirectional transference of adipose fat and blood glucose from the liver, and are a major component of human skin oils (Wikipedia). De novo biosynthesis of triglycerides is also known as the phosphatidic acid pathway, and it is mainly associated with the liver and adipose tissue. All membrane-localized enzymes are coloured dark green in the image. First, dihydroxyacetone phosphate (or glycerone phosphate) from glycolysis is used by the cytosolic enzyme glycerol-3-phosphate dehydrogenase [NAD(+)] to synthesize sn-glycerol 3-phosphate. Second, the mitochondrial outer membrane enzyme glycerol-3-phosphate acyltransferase esterifies an acyl-group to the sn-1 position of sn-glycerol 3-phosphate to form 1-acyl-sn-glycerol 3-phosphate (lysophosphatidic acid or LPA). The next three steps are localized to the endoplasmic reticulum membrane. The enzyme 1-acyl-sn-glycerol-3-phosphate acyltransferase converts LPA into phosphatidic acid (1,2-diacyl-sn-glycerol 3-phosphate) by esterifying an acyl-group to the sn-2 position of the glycerol backbone. Next, magnesium-dependent phosphatidate phosphatase catalyzes the conversion of phosphatidic acid into diacylglycerol. Last, the enzyme diacylglycerol O-acyltransferase synthesizes triacylglycerol from diacylglycerol and a fatty acyl-CoA.

## Proteins
Glycerol-3-phosphate dehydrogenase [NAD(+)], cytoplasmic (GPD1, Q5EA88); Dihydroxyacetone phosphate acyltransferase (GNPAT, A4IF87); Lipin 1 (LPIN1, E1BPE8); Diacylglycerol O-acyltransferase 1 (DGAT1, Q8MK44); 1-acyl-sn-glycerol-3-phosphate acyltransferase alpha (AGPAT1, Q95JH2)

## Metabolites
Coenzyme A; DG(i-24:0/18:0/0:0); Dihydroxyacetone phosphate; Glycerol 3-phosphate; Hydrogen Ion; Isoheptadecanoyl-CoA; Isotetracosanoyl-CoA; LPA(i-24:0/0:0); NAD; NADH; PA(i-24:0/18:0); Phosphate; Stearoyl-CoA; TG(i-24:0/18:0/i-17:0); Water

## Reactions and transport
1. NADH + Dihydroxyacetone phosphate + Hydrogen Ion => NAD + Glycerol 3-phosphate; catalysed by Glycerol-3-phosphate dehydrogenase [NAD(+)], cytoplasmic (GPD1)
2. Isotetracosanoyl-CoA + Glycerol 3-phosphate => Coenzyme A + LPA(i-24:0/0:0); catalysed by Dihydroxyacetone phosphate acyltransferase (GNPAT)
3. Transport: LPA(i-24:0/0:0) [Mitochondrial Outer Membrane] => LPA(i-24:0/0:0) [Endoplasmic Reticulum Membrane]
4. Stearoyl-CoA + LPA(i-24:0/0:0) => Coenzyme A + PA(i-24:0/18:0); catalysed by 1-acyl-sn-glycerol-3-phosphate acyltransferase alpha (AGPAT1)
5. Water + PA(i-24:0/18:0) => DG(i-24:0/18:0/0:0) + Phosphate; catalysed by Lipin 1 (LPIN1)
6. DG(i-24:0/18:0/0:0) + Isoheptadecanoyl-CoA => Coenzyme A + TG(i-24:0/18:0/i-17:0); catalysed by Diacylglycerol O-acyltransferase 1 (DGAT1)

## Linked pathways
Glycolysis via Dihydroxyacetone phosphate

## References
PMID 8944226, PMID 16305752, PMID 11860120, PMID 19393038, PMID 11827942, PMID 12077321